Cysteine and methionine metabolism in Selenomonas ruminantium subsp. lactilytica TAM6421
Subsystem of KBase model GCF_000284095.1, a genome-scale metabolic model of Selenomonas ruminantium subsp. lactilytica TAM6421. It holds 14 reactions and 15 genes.
The model file names no subsystems; reactions are grouped by the subsystem or pathway that their identifiers have in BiGG, VMH, KEGG or MetaCyc, so a group may be only a fragment of its pathway.

1. acetyl-CoA:L-serine O-acetyltransferase, EC 2.3.1.30
   Acetyl-CoA + L-Serine -> CoA + O-Acetyl-L-serine  (cytosol)
   Genes: SELR_RS03200
   KEGG R00586

2. O3-acetyl-L-serine:hydrogen-sulfide 2-amino-2-carboxyethyltransferase, EC 2.5.1.47, 2.5.1.65
   H2S + O-Acetyl-L-serine -> Acetate + L-Cysteine  (cytosol)
   Genes: SELR_RS04515
   KEGG R00897

3. L-Cysteine hydrogen-sulfide-lyase (deaminating; pyruvate-forming), EC 4.1.99.1, 4.4.1.1, 4.4.1.28
   H2O + L-Cysteine -> NH3 + Pyruvate + H+ + H2S  (cytosol)
   Genes: SELR_RS14205
   KEGG R00782

4. O4-succinyl-L-homoserine:hydrogen sulfide S-(3-amino-3-carboxypropyl)transferase, EC 2.5.1.-, 2.5.1.48
   H2S + O-Succinyl-L-homoserine -> Succinate + Homocysteine  (cytosol)
   Genes: SELR_RS04510 and SELR_RS14075 and SELR_RS14120
   KEGG R01288

5. 5-Methyltetrahydrofolate:L-homocysteine S-methyltransferase, EC 2.1.1.13
   Homocysteine + 5-Methyltetrahydrofolate <-> L-Methionine + Tetrahydrofolate  (cytosol)
   Genes: (SELR_RS14145 and SELR_RS14345) or SELR_RS14340
   KEGG R00946

6. ATP:L-methionine S-adenosyltransferase, EC 2.5.1.6
   H2O + ATP + L-Methionine -> Phosphate + PPi + S-Adenosyl-L-methionine + H+  (cytosol)
   Genes: SELR_RS07615
   KEGG R00177

7. S-adenosyl-L-methionine carboxy-lyase [(5-deoxy-5-adenosyl)(3-aminopropyl)methylsulfonium-forming], EC 4.1.1.50
   S-Adenosyl-L-methionine + H+ -> CO2 + S-Adenosylmethioninamine  (cytosol)
   KEGG R00178

8. S-Adenosylmethioninamine:putrescine 3-aminopropyltransferase, EC 2.5.1.16
   Putrescine + S-Adenosylmethioninamine -> H+ + 5-Methylthioadenosine + Spermidine  (cytosol)
   Genes: SELR_RS11635
   KEGG R01920

9. L-methionine:oxidized-thioredoxin S-oxidoreductase, EC 1.8.4.13, 1.8.4.14
   H2O + L-Methionine + trdox <-> L-Methionine S-oxide + trdrd  (cytosol)
   Genes: SELR_RS04060
   KEGG R02025

10. O-acetyl-L-homoserine acetate-lyase (L-homocysteine forming)
   H2S2O3 + O-Acetyl-L-homoserine + trdrd -> Acetate + H+ + Sulfite + Homocysteine + trdox  (cytosol)
   Genes: SELR_RS04510 and SELR_RS14075 and SELR_RS14120
   KEGG R02026

11. S-Adenosyl-L-homocysteine hydrolase, EC 3.3.1.1
   H2O + S-Adenosyl-homocysteine <-> Homocysteine + Adenosine  (cytosol)
   Genes: SELR_RS06085
   KEGG R00192

12. O-acetyl-L-homoserine:hydrogen sulfide S-(3-amino-3-carboxypropyl)transferase, EC 2.5.1.49, 4.2.99.10
   H2S + O-Acetyl-L-homoserine -> Acetate + Homocysteine  (cytosol)
   Genes: SELR_RS04510 and SELR_RS14075 and SELR_RS14120
   KEGG R01287

13. 5-Methylthio-5-deoxy-D-ribose-1-phosphate ketol-isomerase, EC 5.3.1.23
   methylthioribose-1-phosphate <-> methylthioribulose-1-phosphate  (cytosol)
   Genes: SELR_RS05385
   KEGG R04420

14. Succinyl-CoA:L-homoserine O-succinyltransferase, EC 2.3.1.46
   Succinyl-CoA + L-Homoserine -> CoA + O-Succinyl-L-homoserine  (cytosol)
   Genes: SELR_RS12915
   KEGG R01777

Genes: SELR_RS03200, SELR_RS04515, SELR_RS05385, SELR_RS04510, SELR_RS14075, SELR_RS14120, SELR_RS14205, SELR_RS07615, SELR_RS04060, SELR_RS14145, SELR_RS14345, SELR_RS14340, SELR_RS11635, SELR_RS06085, SELR_RS12915